Oxidative Phosphorylation in Desulfococcus multivorans
Subsystem of KBase model GCF_001854245.1, a genome-scale metabolic model of Desulfococcus multivorans. It holds 11 reactions and 19 genes.
The model file names no subsystems; reactions are grouped by the subsystem or pathway that their identifiers have in BiGG, VMH, KEGG or MetaCyc, so a group may be only a fragment of its pathway.

reaction | equation | compartment | EC | gene rule | PMID
rxn10118_c0: hydrogenase (ubiquinone-8: 2 protons) | 2 H+ [cytosol] + H2 [cytosol] + Ubiquinone-8 [cytosol] -> 2 H+ [extracellular space] + Ubiquinol-8 [cytosol] | several | 1.18.99.1 | dmul_RS18635 or (dmul_RS05395 and dmul_RS05475) | -
rxn10126_c0: succinate dehyrdogenase | FADH2 + Ubiquinone-8 -> FAD + H+ + Ubiquinol-8 | cytosol | - | dmul_RS13280 and dmul_RS13275 | -
rxn08976_c0: quinone reductase | NADH + H+ + 2-Demethylmenaquinone 8 -> NAD + 2-Demethylmenaquinol 8 | cytosol | 1.6.5.2, 1.6.5.3 | dmul_RS08510 and dmul_RS06315 | -
rxn10125_c0: NAD(P) transhydrogenase | NADH [cytosol] + NADP [cytosol] + 2 H+ [extracellular space] <-> NAD [cytosol] + NADPH [cytosol] + 2 H+ [cytosol] | several | 1.6.1.1 | dmul_RS04345 and dmul_RS04335 and dmul_RS04340 | -
rxn10120_c0: Nitrate reductase (Ubiquinol-8) | 2 H+ [cytosol] + Nitrate [cytosol] + Ubiquinol-8 [cytosol] -> H2O [cytosol] + 2 H+ [extracellular space] + Nitrite [cytosol] + Ubiquinone-8 [cytosol] | several | 1.7.99.4 | dmul_RS17915 and dmul_RS17920 and dmul_RS17930 and dmul_RS17925 | -
rxn10121_c0: Nitrate reductase (Menaquinol-8) | 2 H+ [cytosol] + Nitrate [cytosol] + Menaquinol 8 [cytosol] <-> H2O [cytosol] + 2 H+ [extracellular space] + Nitrite [cytosol] + Menaquinone 8 [cytosol] | several | - | dmul_RS17210 or (dmul_RS17915 and dmul_RS17920 and dmul_RS17930 and dmul_RS17925) | -
rxn08971_c0: NADH dehydrogenase (menaquinone-8 & 0 protons) | NADH + H+ + Menaquinone 8 -> NAD + Menaquinol 8 | cytosol | 1.6.5.3 | dmul_RS08510 and dmul_RS06315 | -
rxn10806_c0: cytochrome oxidase bd (menaquinol-8: 2 protons) | 0.5 O2 [cytosol] + 2 H+ [cytosol] + Menaquinol 8 [cytosol] -> H2O [cytosol] + 2 H+ [extracellular space] + Menaquinone 8 [cytosol] | several | - | (dmul_RS05395 and dmul_RS05475) or (dmul_RS05480 and dmul_RS05390) or dmul_RS13285 | -
rxn08557_c0: glycerol-3-phosphate dehydrogenase (menaquinone-8) | Glycerol-3-phosphate + Menaquinone 8 -> Glycerone-phosphate + Menaquinol 8 | cytosol | 1.1.99.5 | dmul_RS04505 | -
rxn10119_c0: Hydrogenase (menaquinone8: 2 protons) | 2 H+ [cytosol] + H2 [cytosol] + Menaquinone 8 [cytosol] -> 2 H+ [extracellular space] + Menaquinol 8 [cytosol] | several | 1.18.99.1 | dmul_RS18635 | -
rxn10117_c0: Hydrogenase (Demethylmenaquinone-8: 2 protons) | 2 H+ [cytosol] + H2 [cytosol] + 2-Demethylmenaquinone 8 [cytosol] -> 2 H+ [extracellular space] + 2-Demethylmenaquinol 8 [cytosol] | several | 1.18.99.1 | dmul_RS18635 | -

Genes: dmul_RS18635, dmul_RS05395, dmul_RS05475, dmul_RS13280, dmul_RS13275, dmul_RS08510, dmul_RS06315, dmul_RS04345, dmul_RS04335, dmul_RS04340, dmul_RS04505, dmul_RS17210, dmul_RS17915, dmul_RS17920, dmul_RS17930, dmul_RS17925, dmul_RS05480, dmul_RS05390, dmul_RS13285